Glycolysis/gluconeogenesis in Dorea formicigenerans ATCC 27755
Subsystem of AGORA2 Dorea formicigenerans ATCC 27755, a genome-scale metabolic model of Dorea formicigenerans ATCC 27755, version 2.01. It holds 27 reactions and 31 genes.

- Ethanol + NAD+ <-> Acetaldehyde + H+ + NADH in the cytosol. alcohol dehydrogenase (ethanol) (EC 1.1.1.1, 1.1.1.71), encoded by g.1356.peg.534 or g.1356.peg.534.
- Acetaldehyde + H2O + NAD+ -> Acetate + 2 H+ + NADH in the cytosol. Aldehyde Dehydrogenase (Acetaldehyde, NAD) (EC 1.2.1.3, 1.2.1.5), encoded by g.1356.peg.2897.
- D-Glycerate 2-phosphate <-> H2O + Phosphoenolpyruvate in the cytosol. Enolase (EC 4.2.1.11), encoded by 411461.4.2314_3.peg.
- ADP + H+ + Phosphoenolpyruvate -> ATP + Pyruvate in the cytosol. Pyruvate Kinase (EC 2.7.1.40), encoded by 411461.4.1299_36.peg.
- L-lactate + NAD+ <-> H+ + NADH + Pyruvate in the cytosol. L-Lactate Dehydrogenase (EC 1.1.1.27), encoded by g.1356.peg.234 or g.1356.peg.234.
- ATP + phosphate + Pyruvate -> AMP + H+ + Phosphoenolpyruvate + Diphosphate in the cytosol. Pyruvate,phosphate dikinase. (EC 2.7.9.1), encoded by g.1356.peg.1187.
- ATP + D-Fructose 1-phosphate -> ADP + D-Fructose 1,6-bisphosphate + H+ in the cytosol. fructose-1-phosphate kinase (EC 2.7.1.56), encoded by 411461.4.peg.1969.
- D-Fructose 1,6-bisphosphate <-> Dihydroxyacetone phosphate + Glyceraldehyde 3-phosphate in the cytosol. Fructose-Bisphosphate Aldolase (EC 4.1.2.13), encoded by 411461.4.1006_5.peg.
- Dihydroxyacetone phosphate <-> Glyceraldehyde 3-phosphate in the cytosol. Triose-Phosphate Isomerase (EC 5.3.1.1), encoded by 411461.4.1292_45.peg.
- Glyceraldehyde 3-phosphate + NAD+ + phosphate <-> 3-Phospho-D-glyceroyl phosphate + H+ + NADH in the cytosol. Glyceraldehyde-3-Phosphate Dehydrogenase (EC 1.2.1.12, 1.2.1.59), no gene assigned.
- 3-Phospho-D-glyceroyl phosphate <-> 2,3-bisphosphonato-D-glycerate(5-) + H+ in the cytosol. Diphosphoglyceromutase (EC 5.4.2.4), encoded by g.1356.peg.2312.
- 3-Phospho-D-glycerate + ATP <-> 3-Phospho-D-glyceroyl phosphate + ADP in the cytosol. Phosphoglycerate Kinase (EC 2.7.2.3), encoded by 411461.4.1291_30.peg.
- D-Fructose 1,6-bisphosphate + H2O -> D-Fructose 6-phosphate + phosphate in the cytosol. Fructose-Bisphosphatase (EC 3.1.3.11), encoded by 411461.4.2730_9.peg or 411461.4.626_9.peg.
- beta-D-glucose 6-phosphate <-> D-Fructose 6-phosphate in the cytosol. beta-D-Glucose 6-phosphate ketol-isomerase (EC 5.3.1.9), encoded by g.1356.peg.1316.
- ATP + D-Fructose 6-phosphate -> ADP + D-Fructose 1,6-bisphosphate + H+ in the cytosol. Phosphofructokinase (EC 2.7.1.11), encoded by 411461.4.1665_22.peg or 411461.4.2647_22.peg.
- D-Fructose 6-phosphate + Diphosphate -> D-Fructose 1,6-bisphosphate + H+ + phosphate in the cytosol. Pyrophosphate--fructose 6-phosphate 1-phosphotransferase, beta subunit (EC 2.7.1.90), encoded by 411461.4.1890_26.peg.
- D-Glucose 6-phosphate <-> D-Fructose 6-phosphate in the cytosol. Glucose-6-Phosphate Isomerase (EC 5.3.1.9), encoded by 411461.4.2557_27.peg.
- beta D-glucose <-> D-glucose in the cytosol. aldose 1-epimerase (glucose), reversible (EC 5.1.3.3), encoded by g.1356.peg.575.
- ATP + D-glucose -> ADP + D-Glucose 6-phosphate + H+ in the cytosol. Hexokinase (D-Glucose:ATP) (EC 2.7.1.1, 2.7.1.2), encoded by 411461.4.peg.635.
- D-Glucose 6-phosphate <-> beta-D-glucose 6-phosphate in the cytosol. alpha-D-Glucose 6-phosphate ketol-isomerase (EC 5.3.1.9), encoded by g.1356.peg.1316.
- D-Glucose 1-phosphate <-> D-Glucose 6-phosphate in the cytosol. Phosphoglucomutase (EC 5.4.2.2, 5.4.2.5, 5.4.2.8), no gene assigned.
- ATP + D-Glucose 1-phosphate + H+ -> ADP alpha-D-glucoside(2-) + Diphosphate in the cytosol. glucose-1-phosphate adenylyltransferase (EC 2.7.7.27), encoded by (g.1356.peg.1190 or g.1356.peg.2121 or g.1356.peg.1018) and g.1356.peg.2165.
- ATP + beta D-glucose -> ADP + beta-D-glucose 6-phosphate + H+ in the cytosol. ATPD-glucose 6-phosphotransferase (EC 2.7.1.1), encoded by g.1356.peg.2530.
- dihydrolipoamide + NAD+ -> H+ + lipoamide + NADH in the cytosol. pyruvate dehydrogenase (dihydrolipoamide dehydrogenase) (EC 1.8.1.4), encoded by g.1356.peg.1054.
- ATP + D-Tagatose 6-phosphate -> ADP + H+ + D-Tagatose 1,6-biphosphate in the cytosol. Phosphofructokinase (EC 2.7.1.11), encoded by (g.1356.peg.1304 and unknown gene) or (g.1356.peg.1481 or g.1356.peg.340) or g.1356.peg.946.
- D-Glycerate 2-phosphate <-> 3-Phospho-D-glycerate in the cytosol. Phosphoglycerate Mutase (EC 5.4.2.1, 5.4.2.11, 5.4.2.12), encoded by 411461.4.1294_34.peg.
- D-Glyceraldehyde + H2O + NAD+ <-> D-glycerate + 2 H+ + NADH in the cytosol. D-Glyceraldehyde:NAD+ Oxidoreductase Ec:1.2.1.3, encoded by g.1356.peg.2897.